Exchange and demand reactions in Escherichia coli str. K-12 substr. MG1655
Subsystem of e_coli_core_UB_50 (brsynth/AMN_refactor), a genome-scale metabolic model of Escherichia coli str. K-12 substr. MG1655. It holds 28 reactions.

Boundary reactions, extracellular space, leaves the system: Acetate; CO2; Ethanol; Formate; L-Glutamate; H+; H2O; Ammonium.
Boundary reactions, extracellular space, enters the system: Acetate; Acetaldehyde; 2-Oxoglutarate; CO2; Ethanol; Formate; D-Fructose; Fumarate; D-Glucose; L-Glutamine; L-Glutamate; H+; H2O; D-Lactate; L-Malate; Ammonium; O2; Phosphate; Pyruvate; Succinate.